Magnetospirillum magneticum AMB-1 SEED model (ModelSEED/ProjectNotebooks): Glutamine, Glutamate, Aspartate and Asparagine Biosynthesis
Organism: Paramagnetospirillum magneticum
6 reactions and 15 genes.

1. L-aspartate:L-glutamine amido-ligase (AMP-forming) (rxn00416), EC 6.3.5.4
   H2O + ATP + L-Aspartate + L-Glutamine → PPi + AMP + L-Glutamate + L-Asparagine  (cytosol)
   Genes: (peg.103) or (peg.1124) or (peg.115) or (peg.1309) or (peg.3613) or (peg.43)

2. L-Glutamate:NADP+ oxidoreductase (transaminating) (rxn00085), EC 1.4.1.13
   NADP + 2 L-Glutamate ⇌ NADPH + 2-Oxoglutarate + L-Glutamine + H+  (cytosol)
   Genes: peg.2051 and peg.490

3. L-Glutamate:NAD+ oxidoreductase (deaminating) (rxn00182), EC 1.4.1.2
   H2O + NAD + L-Glutamate ⇌ NADH + NH3 + 2-Oxoglutarate + H+  (cytosol)
   Genes: peg.32

4. L-Aspartate:2-oxoglutarate aminotransferase (rxn00260), EC 2.6.1.1
   2-Oxoglutarate + L-Aspartate ⇌ L-Glutamate + Oxaloacetate  (cytosol)
   Genes: (peg.3338) or (peg.525) or (peg.746)

5. L-Glutamate:ammonia ligase (ADP-forming) (rxn00187), EC 6.3.1.2
   ATP + NH3 + L-Glutamate → ADP + Phosphate + L-Glutamine + H+  (cytosol)
   Genes: peg.654

6. L-Glutamate racemase (rxn00193), EC 5.1.1.3
   L-Glutamate ⇌ D-Glutamate  (cytosol)
   Genes: (peg.3170) or (peg.3221)

Genes: peg.103, peg.1124, peg.115, peg.1309, peg.3613, peg.43, peg.2051, peg.490, peg.654, peg.3170, peg.3221, peg.32, peg.3338, peg.525, peg.746